Gut microbiome atlas model msp_0245, a genome-scale metabolic model of Megasphaera massiliensis (metagenomic species pangenome msp_0245): subsystems with one or two reactions
The model file names no subsystems; reactions are grouped by the subsystem or pathway that their identifiers have in BiGG, VMH, KEGG or MetaCyc, so a group may be only a fragment of its pathway.

(aminomethyl)phosphonate degradation
1. Pyrophosphate phosphohydrolase (rxn00001), EC 3.6.1.1
   H2O + PPi => 2 Phosphate + 2 H+  (cytosol)

pyruvate fermentation to acetate and lactate I
1. pyruvate:NAD+ 2-oxidoreductase (CoA-acetylating) (rxn00154), EC 1.2.4.1, 1.8.1.4, 2.3.1.12, 1.2.1.51
   NAD + CoA + Pyruvate => NADH + CO2 + Acetyl-CoA  (cytosol)

Carbon fixation pathways in prokaryotes
1. (3S)-Citryl-CoA oxaloacetate-lyase (rxn00259), EC 4.1.3.34
   Acetyl-CoA + Oxaloacetate => (3S)-Citryl-CoA  (cytosol)

D-Alanine metabolism
1. L-Alanine racemase (rxn00283), EC 5.1.1.1
   L-Alanine <=> D-Alanine  (cytosol)
2. D-AlanineD-Alanine ligase (ADP-forming) (rxn00851), EC 6.3.2.4
   ATP + 2 D-Alanine => ADP + Phosphate + H+ + Ala-Ala  (cytosol)

Synthesis and degradation of ketone bodies
1. (S)-3-Hydroxy-3-methylglutaryl-CoA acetoacetate-lyase (rxn00991), EC 4.1.3.4
   HMG-CoA <=> Acetyl-CoA + Acetoacetate  (cytosol)
2. Succinyl-CoA:3-oxo-acid CoA-transferase (rxn00290), EC 2.8.3.5
   Succinyl-CoA + Acetoacetate <=> Succinate + Acetoacetyl-CoA  (cytosol)

superpathway of chorismate metabolism
1. GTP 7,8-8,9-dihydrolase (rxn00299), EC 3.5.4.16
   H2O + GTP => Formate + H+ + 7,8-Dihydroneopterin 3'-triphosphate  (cytosol)

Lysine degradation
1. L-Lysine carboxy-lyase (rxn00322), EC 4.1.1.18
   L-Lysine + H+ => CO2 + Cadaverine  (cytosol)
2. 4-Trimethylammoniobutanal:NAD+ 1-oxidoreductase (rxn02350), EC 1.2.1.3, 1.2.1.47
   H2O + NAD + 4-Trimethylammoniobutanal => NADH + 2 H+ + gamma-butyrobetaine  (cytosol)

S-methyl-5-thio-alpha-D-ribose 1-phosphate degradation II
1. O-Acetyl-L-homoserine acetate-lyase (adding methanethiol) (rxn00453), EC 2.5.1.49, 4.2.99.10
   MTTL + O-Acetyl-L-homoserine => Acetate + L-Methionine + H+  (cytosol)

guaiacol biosynthesis
1. S-Adenosyl-L-methionine:catechol O-methyltransferase (rxn00596), EC 2.1.1.6
   S-Adenosyl-L-methionine + Catechol => S-Adenosyl-homocysteine + H+ + Guaiacol  (cytosol)

beta-alanine biosynthesis II
1. Propanoate:CoA ligase (AMP-forming) (rxn00674), EC 6.2.1.17, 6.2.1.1
   ATP + CoA + H+ + Propionate => PPi + AMP + Propionyl-CoA  (cytosol)

glycerol degradation V
1. Phosphoenolpyruvate:glycerone phosphotransferase (rxn00745), EC 2.7.1.121
   Phosphoenolpyruvate + Glycerone => Pyruvate + Glycerone-phosphate  (cytosol)

Carbon fixation in photosynthetic organisms
1. D-Fructose 6-phosphate:D-glyceraldehyde-3-phosphate glycolaldehyde (rxn00785), EC 2.2.1.1
   D-fructose-6-phosphate + Glyceraldehyde3-phosphate <=> D-Xylulose5-phosphate + D-Erythrose4-phosphate  (cytosol)
2. Sedoheptulose 1,7-bisphosphate D-glyceraldehyde-3-phosphate-lyase (rxn01334), EC 4.1.2.13
   Sedoheptulose 1,7-bisphosphate <=> Glycerone-phosphate + D-Erythrose4-phosphate  (cytosol)

Fatty acid elongation
1. Acetyl-CoA:acetyl-CoA C-acetyltransferase (rxn00874), EC 2.3.1.9, 2.3.1.16
   CoA + 3-Oxohexanoyl-CoA => Acetyl-CoA + Butyryl-CoA  (cytosol)
2. (3R)-3-Hydroxyacyl-CoA:NADP+ oxidoreductase (rxn06038), EC 1.1.1.36
   NADPH + H+ + 3-Oxoacyl-CoA => NADP + (R)-3-Hydroxyacyl-CoA  (cytosol)

Sphingolipid metabolism
1. D-Glucosyl-N-acylsphingosine glucohydrolase (rxn01089), EC 3.2.1.45
   H2O + Glucocerebroside => D-Glucose + Ceramide  (cytosol)

superpathway of (Kdo)2-lipid A biosynthesis
1. D-Arabinose-5-phosphate ketol-isomerase (rxn01117), EC 5.3.1.13
   D-Arabinose5-phosphate <=> D-Ribulose5-phosphate  (cytosol)

succinoglycan biosynthesis
1. UDP galactose:undecaprenyl-phosphate galactose phosphotransferase (rxn01119), EC 2.7.8.6
   UDP-galactose + Undecaprenylphosphate <=> UMP + alpha-D-Galactosyl-diphosphoundecaprenol  (cytosol)

4-hydroxyphenylacetate degradation
1. 4-hydroxy-2-oxo-heptandioate succinate semialdehyde-lyase (rxn01202), EC 4.1.2.-
   4-Hydroxy-2-ketopimelate <=> Pyruvate + 4-Oxobutanoate  (cytosol)

L-idonate degradation
1. D-Gluconate:NAD+ 5-oxidoreductase (rxn01276), EC 1.1.1.69
   NADH + H+ + 5-Dehydrogluconate => NAD + GLCN  (cytosol)
2. D-Gluconate:NADP+ 5-oxidoreductase (rxn01278), EC 1.1.1.69
   NADPH + H+ + 5-Dehydrogluconate => NADP + GLCN  (cytosol)

sedoheptulose bisphosphate bypass
1. ATP:Sedoheptulose 7-phosphate 1-phosphotransferase (rxn01343), EC 2.7.1.11
   ATP + Sedoheptulose7-phosphate => ADP + Sedoheptulose 1,7-bisphosphate  (cytosol)

L-lysine biosynthesis I
1. L-Aspartate-4-semialdehyde hydro-lyase (adding pyruvate and (rxn01644), EC 4.2.1.52
   Pyruvate + L-Aspartate4-semialdehyde => 2 H2O + H+ + Dihydrodipicolinate  (cytosol)

C5-Branched dibasic acid metabolism
1. Itaconate:CoA ligase (ADP-forming) (rxn01731), EC 6.2.1.5
   ATP + CoA + Itaconate <=> ADP + Phosphate + Itaconyl-CoA  (cytosol)
2. Succinyl-CoA:citramalate CoA-transferase (rxn01734), EC 2.8.3.7
   Succinyl-CoA + Itaconate <=> Succinate + Itaconyl-CoA  (cytosol)

glycocholate metabolism (bacteria)
1. 3alpha,7alpha,12alpha-Trihydroxy-5beta-cholanate:NAD+ (rxn02012), EC 1.1.1.159
   NADH + H+ + 3alpha,12alpha-Dihydroxy-7-oxo-5beta-cholanate => NAD + Cholate  (cytosol)

phenylmercury acetate degradation
1. Hg:NADP+ oxidoreductase (rxn02021), EC 1.16.1.1
   NADP + Hg => NADPH + H+ + Hg2+  (cytosol)

methylglyoxal degradation VI
1. (R)-Propane-1,2-diol:NAD+ oxidoreductase (rxn02209), EC 1.1.1.77
   NADH + H+ + D-Lactaldehyde => NAD + (R)-1,2-Propanediol  (cytosol)

superpathway of seleno-compound metabolism
1. O3-Acetyl-L-serine acetate-lyase (adding hydrogen sulfide) (rxn02571), EC 2.5.1.47
   O-Acetyl-L-serine + Selenide <=> Acetate + H+ + Selenocysteine  (cytosol)

Caprolactam degradation
1. epsilon-Caprolactone lactonohydrolase (rxn02663), EC 3.1.1.17
   H2O + 2-Oxepanone => H+ + 6-Hydroxyhexanoate  (cytosol)

arachidonate metabolites biosynthesis
1. (5-Glutamyl)-peptide:amino-acid 5-glutamyltransferase (rxn02727), EC 2.3.2.2
   H2O + Leukotriene C4 <=> L-Glutamate + LTD4  (cytosol)

D-Arginine and D-ornithine metabolism
1. D-threo-2,4-diaminopentanoate:NADP+ oxidoreductase(phosphorylating) (rxn02931), EC 1.2.1.12, 1.4.1.12
   H2O + NADP + 2,4-Diaminopentanoate <=> NADPH + NH3 + H+ + 2-Amino-4-oxopentanoate  (cytosol)

Steroid biosynthesis
1. S-Adenosyl-L-methionine:zymosterol C-methyltransferase (rxn03063), EC 2.1.1.41
   S-Adenosyl-L-methionine + Zymosterol => S-Adenosyl-homocysteine + H+ + Fecosterol  (cytosol)
2. rxn07312, EC 2.1.1.41
   S-Adenosyl-L-methionine + Cycloartenol => S-Adenosyl-homocysteine + H+ + 24-Methylenecycloartanol  (cytosol)

enterobacterial common antigen biosynthesis
1. dTDP-4-amino-4,6-dideoxy-D-galactose:2-oxoglutarate aminotransferase (rxn03066), EC 2.6.1.59, 2.6.1.33
   2-Oxoglutarate + dTDP-4-amino-4,6-dideoxy-D-galactose => L-Glutamate + dTDP-4-oxo-6-deoxy-D-glucose  (cytosol)
2. UDP-N-acetylglucosamine:undecaprenylphosphate N-acetylglucosamine -1-phosphate transferase (rxn08040), EC 2.7.8.33
   UDP-N-acetylglucosamine + Undecaprenylphosphate <=> UMP + Undecaprenyl diphospho N-acetyl-glucosamine  (cytosol)

Steroid hormone biosynthesis
1. rxn03258, EC 2.1.1.6
   S-Adenosyl-L-methionine + 2-Hydroxyestrone => S-Adenosyl-homocysteine + H+ + 2-Methoxyestrone  (cytosol)
2. rxn03260, EC 2.1.1.-
   S-Adenosyl-L-methionine + 2-OH-Estradiol => S-Adenosyl-homocysteine + H+ + 2-Methoxyestradiol-17beta  (cytosol)

galactitol degradation
1. galactitol-1-phosphate:NAD+ oxidoreductase (rxn03489), EC 1.1.1.251
   NAD + Galactitol 1-phosphate <=> NADH + H+ + L-Tagatose 6-phosphate  (cytosol)

poly(ribitol phosphate) wall teichoic acid biosynthesis I (B. subtilis)
1. UDP-N-acetyl-D-mannosamine:N-acetyl-beta-D- (rxn03852), EC 2.4.1.187
   UDP-N-acetyl-D-mannosamine + Undecaprenyl diphospho N-acetyl-glucosamine <=> UDP + N-Acetyl-beta-D-mannosaminyl-1,4-N-acetyl-D- glucosaminyldiphosphoundecaprenol  (cytosol)

acetyl-CoA fermentation to butanoate II
1. (S)-3-Hydroxybutanoyl-CoA:NADP+ oxidoreductase (rxn03861), EC 1.1.1.157
   NADPH + H+ + Acetoacetyl-CoA => NADP + 3-Hydroxybutanoyl-CoA  (cytosol)

Butirosin and neomycin biosynthesis
1. FMNH2:NAD+ oxidoreductase (rxn03974), EC 1.5.1.29
   NADH + FMN + H+ => NAD + FMNH2  (cytosol)
2. FMNH2:NADP+ oxidoreductase (rxn03975), EC 1.5.1.29
   NADPH + FMN + H+ => NADP + FMNH2  (cytosol)

arsenate detoxification III (mycothiol)
1. mycothiol:NAD+ oxidoreductase (rxn03981), EC 1.8.1.15
   NADH + H+ + Mycothione => NAD + 2 Mycothiol  (cytosol)
2. mycothiol:NADP+ oxidoreductase (rxn03982), EC 1.8.1.15
   NADP + 2 Mycothiol <=> NADPH + H+ + Mycothione  (cytosol)

Limonene and pinene degradation
1. Aldehyde:NAD+ oxidoreductase (rxn04234), EC 1.2.1.3
   H2O + NAD + Perillaldehyde => NADH + 2 H+ + Perillic acid  (cytosol)
2. 4-isopropenyl-7-methyloxepan-2-one lactonohydrolase (rxn14136), EC 3.1.1.83
   H2O + (4S,7R)-4-Isopropenyl-7-methyl-2-oxo-oxepanone => (3S)-6-Hydroxy-3-isopropenyl-heptanoate  (cytosol)

Phenylpropanoid biosynthesis
1. S-adenosyl-L-methionine:caffeoyl-CoA 3-O-methyltransferase (rxn04432), EC 2.1.1.104
   S-Adenosyl-L-methionine + 5-Hydroxyferuloyl-CoA <=> S-Adenosyl-homocysteine + H+ + Sinapoyl-CoA  (cytosol)

Biosynthesis of ansamycins
1. sedoheptulose-7-phosphate:D-glyceraldehyde-3-phosphate (rxn04443), EC 2.2.1.1
   ribose-5-phosphate + Aminofructose 6-phosphate => Sedoheptulose7-phosphate + Iminoerythrose 4-phosphate  (cytosol)

Biosynthesis of vancomycin group antibiotics
1. rxn04482
   FMN + (S)-4-Hydroxymandelate => FMNH2 + 4-Hydroxybenzoylformate  (cytosol)

Naphthalene degradation
1. alcohol:NAD+ oxidoreductase (rxn04726), EC 1.1.1.1
   NADH + H+ + 1-Naphthaldehyde => NAD + 1-Naphthalenemethanol  (cytosol)
2. alcohol:NAD+ oxidoreductase (rxn04736), EC 1.1.1.1
   NADH + H+ + 2-Naphthaldehyde => NAD + (2-Naphthyl)methanol  (cytosol)

Metabolism of xenobiotics by cytochrome P450
1. 1,2-Dihydronaphthalene-1,2-diol dehydrogenase (rxn04822), EC 1.3.1.20
   NADP + 1,2-Dihydronaphthalene-1,2-diol => NADPH + H+ + 1,2-Naphthalenediol  (cytosol)

adenosylcobalamin biosynthesis II (aerobic)
1. S-adenosyl-L-methionine:precorrin-1 C-methyltransferase (rxn05006), EC 2.1.1.107
   S-Adenosyl-homocysteine + H+ + Precorrin 2 => S-Adenosyl-L-methionine + Precorrin 1  (cytosol)
2. S-adenosyl-L-methionine:uroporphyrinogen-III C-methyltransferase (rxn05005), EC 2.1.1.107
   S-Adenosyl-homocysteine + H+ + Precorrin 1 => S-Adenosyl-L-methionine + UroporphyrinogenIII  (cytosol)

glycine betaine biosynthesis IV (from glycine)
1. S-adenosyl-L-methionine:sarcosine N-methyltransferase (rxn05010), EC 2.1.1.156, 2.1.1.157
   S-Adenosyl-L-methionine + Sarcosine => S-Adenosyl-homocysteine + H+ + Dimethylglycine  (cytosol)
2. S-adenosyl-L-methionine:N,N-dimethylglycine N-methyltransferase (rxn05011), EC 2.1.1.157
   S-Adenosyl-homocysteine + H+ + BET => S-Adenosyl-L-methionine + Dimethylglycine  (cytosol)

oxalate degradation II
1. formyl-CoA:oxalate CoA-transferase (rxn05044), EC 2.8.3.16
   Oxalate + Formyl-CoA <=> Formate + Oxalyl-CoA  (cytosol)

tetrahydropteridine recycling
1. 5,6,7,8-tetrahydropteridine:NADH+ oxidoreductase (rxn05087), EC 1.5.1.34
   NAD + Tetrahydropteridine => NADH + H+ + Dihydropteridine  (cytosol)
2. 5,6,7,8-tetrahydropteridine:NADPH+ oxidoreductase (rxn05088), EC 1.5.1.34
   NADP + Tetrahydropteridine => NADPH + H+ + Dihydropteridine  (cytosol)

long-chain fatty acid activation
1. fatty-acid--CoA ligase (tetradecanoate) (rxn05736), EC 6.2.1.3
   ATP + CoA + H+ + Myristic acid => PPi + AMP + Myristoyl-CoA  (cytosol)

N-Glycan biosynthesis
1. GDPmannose:dolichyl-phosphate O-beta-D-mannosyltransferase (rxn05918), EC 2.4.1.83
   GDP-mannose + Dolichyl phosphate <=> GDP + Dolichyl phosphate D-mannose  (cytosol)

S-adenosyl-L-methionine cycle I
1. S-(5-deoxy-D-ribos-5-yl)-L-homocysteine homocysteine-lyase (rxn05958), EC 4.4.1.21
   S-Ribosylhomocysteine => Homocysteine + 4-5-dihydroxy-2-3-pentanedione  (cytosol)

Ether lipid metabolism
1. Acetyl-CoA:1-alkyl-sn-glycero-3-phosphate 2-O-acetyltransferase (rxn06664), EC 2.3.1.51
   Acyl-CoA + 1-Alkyl-sn-glycero-3-phosphate => CoA + 2-Acyl-1-alkyl-sn-glycero-3-phosphate  (cytosol)

Glycosphingolipid biosynthesis - ganglio series
1. N-Acetyl-D-galactosaminyl-(N-acetylneuraminyl)-D-galactosyl-D- (rxn06737), EC 3.2.1.52
   H2O + GM2 => N-Acetyl-D-chondrosamine + GM3  (cytosol)

Penicillin and cephalosporin biosynthesis
1. Penicillin hydrolase (rxn07099), EC 3.5.2.6
   H2O + Penam => H+ + Penicilloic acid  (cytosol)

UREA CYCLE
1. rxn07456, EC 6.3.5.5
   2 ATP + NH3 + H2CO3 => 2 ADP + Phosphate + H+ + Carbamoylphosphate  (cytosol)

vancomycin resistance I
1. D-Ala-D-Ala dipeptidase (rxn07466), EC 3.4.13.22, 3.4.17.14
   H2O + Ala-Ala <=> 2 D-Alanine  (cytosol)

Biosynthesis of unsaturated fatty acids
1. rxn07573, EC 1.1.1.-
   NADPH + H+ + 3-Oxostearoyl-CoA => NADP + 3-Hydroxystearoyl-CoA  (cytosol)

superpathway of cytosolic glycolysis (plants), pyruvate dehydrogenase and TCA cycle
1. 2-Oxogluterate dehydrogenase (rxn08094), EC 1.2.4.2, 1.8.1.4, 2.3.1.61
   NAD + CoA + 2-Oxoglutarate => NADH + CO2 + Succinyl-CoA  (cytosol)

superpathway of fatty acid biosynthesis II (plant)
1. enoyl-[acyl-carrier-protein] reductase (NADH) (n-C16:0) (rxn08392), EC 1.3.1.9
   NADH + H+ + (2E)-Hexadecenoyl-[acp] => NAD + Palmitoyl-ACP  (cytosol)

superpathway of branched chain amino acid biosynthesis
1. ketol-acid reductoisomerase (2-Acetolactate) (rxn08764), EC 1.1.1.86
   NADPH + H+ + 2-Aceto-2-hydroxybutanoate => NADP + 2,3-Dihydroxy-3-methylvalerate  (cytosol)

spermine and spermidine degradation I
1. Spermidine acetyltransferase (rxn09264), EC 2.3.1.57
   Acetyl-CoA + Spermidine => CoA + H+ + N1-Acetylspermidine  (cytosol)

superpathway of phospholipid biosynthesis I (bacteria)
1. stearoyl-glycerol-3-phosphate O-acyltransferase (rxn10204), EC 2.3.1.15
   Glycerol-3-phosphate + strcoa => CoA + 1-octadecanoyl-sn-glycerol 3-phosphate  (cytosol)

Phosphonate and phosphinate metabolism
1. acetyl-CoA:demethylphosphinothricin N-acetyltransferase (rxn14043), EC 2.3.1.-, 2.3.1.183
   Acetyl-CoA + Demethylphosphinothricin <=> CoA + N-Adpt  (cytosol)

sulfide oxidation III (persulfide dioxygenase)
1. S-sulfanylglutathione:oxygen oxidoreductase (rxn14050), EC 1.13.11.18
   H2O + O2 + S-Sulfanylglutathione => GSH + Sulfite  (cytosol)

ketogluconate metabolism
1. 2-dehydro-L-idonate:NADP+ 5-oxidoreductase (rxn14063), EC 1.1.1.274
   NADP + L-Sorbosonate <=> NADPH + H+ + 2,5-diketo-D-gluconate  (cytosol)

ATP biosynthesis
1. ATP synthase (four protons for one ATP) (periplasm) (rxn08173), EC 3.6.3.14, 7.1.2.2
   ADP [cytosol] + Phosphate [cytosol] + 4 H+ [extracellularC] => H2O [cytosol] + ATP [cytosol] + 3 H+ [cytosol]

L-leucine degradation I
1. 4-Methyl-2-oxopentanoate:NAD+ oxidoreductase (rxn01207_1), EC 1.2.1.25
   ADP + Phosphate + Isovaleryl-CoA => ATP + CoA + Isovaleric acid  (cytosol)